CMP-3-deoxy-D-manno-octulosonate biosynthesis in an organism or community that the file does not name
Subsystem of output_orthofinder_from_ec042 (PaulineGHG/aucomana), a genome-scale metabolic model of an organism or community that the file does not name. It holds 4 reactions and 5 genes.

1. arabinose 5-phosphate isomerase (DARAB5PISOM-RXN)
   aldehydo-D-arabinose 5-phosphate <-> D-ribulose 5-phosphate  (cytosol)
   Genes: (SF3237) or (SF2731)

2. 2-dehydro-3-deoxyphosphooctonate aldolase (KDO-8PSYNTH-RXN)
   D-arabinofuranose 5-phosphate + phosphoenolpyruvate + H2O -> 3-deoxy-D-manno-octulosonate 8-phosphate + phosphate  (cytosol)
   Genes: SF1218

3. 3-deoxy-d-manno-octulosonate 8-phosphate phosphatase (KDO-8PPHOSPHAT-RXN)
   3-deoxy-D-manno-octulosonate 8-phosphate + H2O -> 3-deoxy-α-D-manno-2-octulosonate + phosphate  (cytosol)
   Genes: SF3238

4. 3-deoxy-manno-octulosonate cytidylyltransferase (CPM-KDOSYNTH-RXN)
   3-deoxy-α-D-manno-2-octulosonate + CTP -> CMP-3-deoxy-β-D-manno-octulosonate + diphosphate  (cytosol)
   Genes: SF0914